One subsystem of Leptolyngbya_sp.O-77 (paromita98/RECONSTRUCTION-OF-GENOME-SCALE-METABOLIC-MODEL), a genome-scale metabolic model of an organism or community that the file does not name: 21 reactions and 5 genes.

1. GTP 7,8-8,9-dihydrolase, EC 3.5.4.16
   H2O + GTP → 2 H+ + Formate + 7,8-Dihydroneopterin 3'-triphosphate  (cytosol)
   Genes: NZ_AP017367_1_1450200_1449658
   KEGG R00424; MetaNetX MNXR100453

2. formamidopyrimidine nucleoside triphosphate amidohydrolase, EC 3.5.4.16
   H2O + Formamidopyrimidine nucleoside triphosphate ⇌ H+ + Formate + 2,5-Diaminopyrimidine nucleoside triphosphate  (cytosol)
   Genes: NZ_AP017367_1_1450200_1449658
   MetaNetX MNXR105382

3. 2,5-Diaminopyrimidine nucleoside triphosphate mutase, EC 3.5.4.16
   2,5-Diaminopyrimidine nucleoside triphosphate ⇌ 2,5-Diamino-6-(5'-triphosphoryl-3',4'-trihydroxy-2'-oxopentyl)- amino-4-oxopyrimidine  (cytosol)
   Genes: NZ_AP017367_1_1450200_1449658
   KEGG R05048; MetaNetX MNXR105383

4. 2-Amino-4-hydroxy-6-(erythro-1,2,3-trihydroxypropyl) dihydropteridine triphosphate hydrolase, EC 3.5.4.16
   2,5-Diamino-6-(5'-triphosphoryl-3',4'-trihydroxy-2'-oxopentyl)- amino-4-oxopyrimidine → H2O + 7,8-Dihydroneopterin 3'-triphosphate  (cytosol)
   Genes: NZ_AP017367_1_1450200_1449658
   KEGG R04639; MetaNetX MNXR105370

5. 2-Amino-4-hydroxy-6-(erythro-1,2,3-trihydroxypropyl) dihydropteridine triphosphate phosphohydrolase (alkaline optimum), EC 3.1.3.2, 3.1.3.1
   3 H2O + 7,8-Dihydroneopterin 3'-triphosphate → 3 Phosphate + 2 H+ + Dihydroneopterin  (cytosol)
   Genes: NZ_AP017367_1_605234_607021
   MetaNetX MNXR95665

6. 2-amino-4-hydroxy-6-(D-erythro-1,2,3-trihydroxypropyl)-7,8-dihydropteridine glycolaldehyde-lyase, EC 4.1.2.25
   Dihydroneopterin → Glycolaldehyde + 6-hydroxymethyl dihydropterin  (cytosol)
   MetaNetX MNXR97415

7. 2-amino-4-hydroxy-6-hydroxymethyl-7,8-dihydropteridine:4-aminobenzoate 2-amino-4-hydroxydihydropteridine-6-methenyltransferase, EC 2.5.1.15
   ABEE + 6-hydroxymethyl dihydropterin → H2O + Dihydropteroate  (cytosol)
   Genes: NZ_AP017367_1_2457854_2457039
   MetaNetX MNXR107926

8. 7,8-dihydropteroate:L-glutamate ligase (ADP-forming), EC 6.3.2.12
   ATP + L-Glutamate + Dihydropteroate → Phosphate + H+ + ADP + Dihydrofolate  (cytosol)
   Genes: NZ_AP017367_1_3730760_3732205
   MetaNetX MNXR97403

9. 5,6,7,8-Tetrahydrofolate:NAD+ oxidoreductase, EC 1.5.1.3, 1.5.1.4
   NAD + Tetrahydrofolate ⇌ H+ + NADH + Dihydrofolate  (cytosol)
   Genes: NZ_AP017367_1_1854029_1852440
   KEGG R00936; MetaNetX MNXR97402

10. 5,6,7,8-Tetrahydrofolate:NADP+ oxidoreductase, EC 1.5.1.3, 1.5.1.4
   NADP + Tetrahydrofolate ⇌ H+ + NADPH + Dihydrofolate  (cytosol)
   Genes: NZ_AP017367_1_1854029_1852440
   KEGG R00939; MetaNetX MNXR97401

11. Dihydrofolate:NAD+ oxidoreductase, EC 1.5.1.3, 1.5.1.4
   NAD + Dihydrofolate ⇌ H+ + NADH + Folate  (cytosol)
   Genes: NZ_AP017367_1_1854029_1852440
   KEGG R02235; MetaNetX MNXR97399

12. Dihydrofolate:NADP+ oxidoreductase, EC 1.5.1.3, 1.5.1.4
   H+ + NADPH + Folate → NADP + Dihydrofolate  (cytosol)
   Genes: NZ_AP017367_1_1854029_1852440
   KEGG R02236; MetaNetX MNXR97400

13. 5,6,7,8-tetrahydrofolate:NADP+ oxidoreductase, EC 1.5.1.3, 1.5.1.4
   2 H+ + 2 NADPH + Folate → 2 NADP + Tetrahydrofolate  (cytosol)
   Genes: NZ_AP017367_1_1854029_1852440
   KEGG R00940; MetaNetX MNXR104810

14. 5,6,7,8-Tetrahydrofolate:NAD+ oxidoreductase, EC 1.5.1.3, 1.5.1.4
   2 H+ + 2 NADH + Folate → 2 NAD + Tetrahydrofolate  (cytosol)
   Genes: NZ_AP017367_1_1854029_1852440
   KEGG R00937; MetaNetX MNXR104809

15. GTP 8,9-hydrolase, EC 3.5.4.16
   H2O + GTP → H+ + Formamidopyrimidine nucleoside triphosphate  (cytosol)
   Genes: NZ_AP017367_1_1450200_1449658
   MetaNetX MNXR105308

16. Glycerone phosphate phosphohydrolase (alkaline optimum), EC 3.1.3.2
   H2O + Glycerone-phosphate → Phosphate + Glycerone  (cytosol)
   Genes: NZ_AP017367_1_605234_607021
   KEGG R01010; MetaNetX MNXR95764

17. 10-Formyltetrahydrofolate:L-glutamate ligase (ADP-forming), EC 6.3.2.12
   ATP + L-Glutamate + 10-Formyltetrahydrofolate → Phosphate + H+ + ADP + 10-Formyl-THF-L-glutamate  (cytosol)
   Genes: NZ_AP017367_1_3730760_3732205
   MetaNetX MNXR107108

18. thiamin monophosphate phosphohydrolase, EC 3.1.3.2
   H2O + Thiamine phosphate → Phosphate + Thiamin  (cytosol)
   Genes: NZ_AP017367_1_605234_607021
   KEGG R02135; MetaNetX MNXR104823

19. 4-Nitrophenyl phosphate phosphohydrolase, EC 3.1.3.2
   H2O + 4-Nitrophenyl phosphate → Phosphate + PNP  (cytosol)
   Genes: NZ_AP017367_1_605234_607021
   KEGG R03024; MetaNetX MNXR107896

20. 2-amino-4-hydroxy-6-hydroxymethyl-7,8-dihydropteridine-diphosphate:4-aminobenzoate 2-amino-4-hydroxydihydropteridine-6-methenyltransferase, EC 2.5.1.15
   ABEE + 2-Amino-4-hydroxy-6-hydroxymethyl-7-8-dihydropteridinediphosphate → PPi + H+ + Dihydropteroate  (cytosol)
   Genes: NZ_AP017367_1_2457854_2457039
   MetaNetX MNXR97439

21. alkaline phosphatase, EC 3.1.3.2, 3.1.3.1
   H2O + ethylphosphate → Phosphate + Ethanol  (cytosol)
   Genes: NZ_AP017367_1_605234_607021

Genes: NZ_AP017367_1_1450200_1449658, NZ_AP017367_1_1854029_1852440, NZ_AP017367_1_605234_607021, NZ_AP017367_1_3730760_3732205, NZ_AP017367_1_2457854_2457039

Subsystem: FOLATE-SYN-GS1